One subsystem of AGORA2 Cutibacterium acnes ATCC 11828, a genome-scale metabolic model of Cutibacterium acnes ATCC 11828, version 2.01: 14 reactions and 17 genes.

reaction | equation | compartment | EC | gene rule | PMID
Lysine biosynthesis AAA pathway 2/AcetylCoA to Lysine | N2-Acetyl-L-aminoadipyl-delta-phosphate + NADPH → N2-Acetyl-L-aminoadipate semialdehyde + NADP+ + phosphate | cytosol | - | WP_002513042.1 or TIIST44_RS06220 | -
N2-(D-1-carboxylethyl)-L-lysine:NADP+ oxidoreductase (L-lysine-forming) | H2O + Lysopine + NADP+ ⇌ H+ + L-lysine + NADPH + Pyruvate | cytosol | - | TIIST44_RS06225 or WP_002513043.1 | -
4-hydroxy-tetrahydrodipicolinate synthase | L-Aspartate 4-semialdehyde + Pyruvate ⇌ 4-hydroxy-tetrahydrodipicolinate + H2O + H+ | cytosol | - | 1091045.3.2322.peg or 1091045.3.573.peg | -
4-hydroxy-tetrahydrodipicolinate reductase | 4-hydroxy-tetrahydrodipicolinate + H+ + NADH ⇌ H2O + NAD+ + 2,3,4,5-Tetrahydrodipicolinate | cytosol | - | 1091045.3.69.peg | -
L,L-diaminopimelate aminotransferase | LL-2,6-Diaminoheptanedioate + 2-Oxoglutarate ⇌ L-glutamate + H2O + H+ + 2,3,4,5-Tetrahydrodipicolinate | cytosol | 2.6.1.83 | 1091045.3.1094.peg | -
succinyldiaminopimelate transaminase | 2-Oxoglutarate + N-Succinyl-LL-2,6-diaminoheptanedioate ⇌ L-glutamate + N-Succinyl-2-L-amino-6-oxoheptanedioate | cytosol | 2.6.1.17 | 1091045.3.2336_9.peg | -
2,3,4,5-Tetrahydrodipicolinate:NAD+ oxidoreductase | NAD+ + 2,3,4,5-Tetrahydrodipicolinate ⇌ 2,3-Dihydrodipicolinate + H+ + NADH | cytosol | - | WP_002512625.1 | -
dihydrodipicolinate reductase (NADPH) | 2,3-Dihydrodipicolinate + H+ + NADPH → NADP+ + 2,3,4,5-Tetrahydrodipicolinate | cytosol | 1.3.1.26 | WP_002512625.1 | -
tetrahydrodipicolinate succinylase | H2O + Succinyl-CoA + 2,3,4,5-Tetrahydrodipicolinate → CoA + N-Succinyl-2-L-amino-6-oxoheptanedioate | cytosol | 2.3.1.117 | 1091045.3.2334.peg | -
N-acetyl-L,L-diaminopimelate deacetylase | H2O + N6-Acetyl-LL-2,6-diaminoheptanedioate ⇌ LL-2,6-Diaminoheptanedioate + Acetate | cytosol | 3.5.1.47 | 1091045.3.1955_17.peg | -
diaminopimelate epimerase | LL-2,6-Diaminoheptanedioate ⇌ meso-2,6-Diaminoheptanedioate | cytosol | 5.1.1.7 | WP_002513698.1 or TIIST44_RS09420 | -
diaminopimelate decarboxylase | meso-2,6-Diaminoheptanedioate + H+ → CO2 + L-lysine | cytosol | 4.1.1.20 | 1091045.3.2368_21.peg | -
succinyl-diaminopimelate desuccinylase | H2O + N-Succinyl-LL-2,6-diaminoheptanedioate → LL-2,6-Diaminoheptanedioate + Succinate | cytosol | 3.5.1.18 | 1091045.3.2328.peg | -
rxn01421 | 2-oxoadipate(2-) + NAD+ + Ammonium ⇌ 2-aminomuconate(2-) + H2O + H+ + NADH | cytosol | - | WP_002514082.1 | -

Genes: 1091045.3.1094.peg, 1091045.3.69.peg, 1091045.3.2322.peg, 1091045.3.573.peg, WP_002513042.1, TIIST44_RS06220, TIIST44_RS06225, WP_002513043.1, 1091045.3.1955_17.peg, 1091045.3.2368_21.peg, WP_002513698.1, TIIST44_RS09420, WP_002512625.1, 1091045.3.2328.peg, 1091045.3.2336_9.peg, 1091045.3.2334.peg, WP_002514082.1

Subsystem: Lysine metabolism